Aminoacyl-tRNA biosynthesis in Ruminococcus sp. 37 24 & sp. 2789STDY5834934 (metagenomic species pangenome msp_0286)
Subsystem of Gut microbiome atlas model msp_0286, a genome-scale metabolic model of Ruminococcus sp. 37 24 & sp. 2789STDY5834934 (metagenomic species pangenome msp_0286). It holds 17 reactions.
The model file names no subsystems; reactions are grouped by the subsystem or pathway that their identifiers have in BiGG, VMH, KEGG or MetaCyc, so a group may be only a fragment of its pathway.

- ATP + H+ + L-Tyrosine + tRNA(Tyr) → PPi + AMP + L-Tyrosyl-tRNA(Tyr) in the cytosol. L-Tyrosine:tRNA(Tyr) ligase (AMP-forming) (EC 6.1.1.1), no gene assigned.
- ATP + L-Alanine + H+ + tRNA(Ala) → PPi + AMP + L-Alanyl-tRNA in the cytosol. L-Alanine:tRNA(Ala) ligase (AMP-forming) (EC 6.1.1.7), no gene assigned.
- ATP + L-Arginine + H+ + tRNA(Arg) → PPi + AMP + L-Arginyl-tRNA in the cytosol. L-Arginine:tRNA(Arg) ligase (AMP-forming) (EC 6.1.1.19), no gene assigned.
- ATP + H+ + L-Cysteine + tRNA(Cys) → PPi + AMP + L-Cysteinyl-tRNA(Cys) in the cytosol. L-Cysteine:tRNA(Cys) ligase (AMP-forming) (EC 6.1.1.16), no gene assigned.
- ATP + L-Glutamine + H+ + tRNA(Gln) → PPi + AMP + Gln-tRNA(Gln) in the cytosol. L-Glutamine:tRNA(Gln) ligase (AMP-forming) (EC 6.1.1.18), no gene assigned.
- ATP + Glycine + H+ + tRNA(Gly) → PPi + AMP + Glycyl-tRNA(Gly) in the cytosol. Glycine:tRNA(Gly) ligase (AMP-forming) (EC 6.1.1.14), no gene assigned.
- ATP + H+ + L-Histidine + tRNA(His) → PPi + AMP + L-Histidyl-tRNA(His) in the cytosol. L-Histidine:tRNA(His) ligase (AMP-forming) (EC 6.1.1.21), no gene assigned.
- ATP + H+ + L-Isoleucine + tRNA(Ile) → PPi + AMP + L-Isoleucyl-tRNA(Ile) in the cytosol. L-Isoleucine:tRNA(Ile) ligase (AMP-forming) (EC 6.1.1.5), no gene assigned.
- ATP + H+ + L-Leucine + tRNA(Leu) → PPi + AMP + L-Leucyl-tRNA in the cytosol. L-Leucine:tRNA(Leu) ligase (AMP-forming) (EC 6.1.1.4), no gene assigned.
- ATP + L-Methionine + H+ + tRNA(Met) → PPi + AMP + L-Methionyl-tRNA in the cytosol. L-Methionine:tRNAMet ligase (AMP-forming) (EC 6.1.1.10), no gene assigned.
- ATP + L-Phenylalanine + H+ + tRNA(Phe) → PPi + AMP + L-Phenylalanyl-tRNA(Phe) in the cytosol. L-Phenylalanine:tRNA(Ala) ligase (AMP-forming) (EC 6.1.1.20), no gene assigned.
- ATP + H+ + L-Proline + tRNA(Pro) → PPi + AMP + L-Prolyl-tRNA(Pro) in the cytosol. L-Proline:tRNA(Pro) ligase (AMP-forming) (EC 6.1.1.15), no gene assigned.
- ATP + L-Serine + tRNA(Ser) → PPi + AMP + L-Seryl-tRNA(Ser) in the cytosol. L-Serine:tRNA(Ser) ligase (AMP-forming) (EC 6.1.1.11), no gene assigned.
- ATP + L-Threonine + tRNA(Thr) → PPi + AMP + L-Threonyl-tRNA(Thr) in the cytosol. L-Threonine:tRNA(Thr) ligase (AMP-forming) (EC 6.1.1.3), no gene assigned.
- ATP + L-Tryptophan + H+ + tRNA(Trp) → PPi + AMP + L-Tryptophanyl-tRNA(Trp) in the cytosol. L-Tryptophan -tRNA(Trp) ligase (AMP-forming) (EC 6.1.1.2), no gene assigned.
- ATP + H+ + L-Valine + tRNA(Val) → PPi + AMP + L-Valyl-tRNA(Val) in the cytosol. L-Valine:tRNAVal ligase (AMP-forming) (EC 6.1.1.9), no gene assigned.
- ATP + L-Aspartate + H+ + tRNA(Asp) → PPi + AMP + L-Aspartyl-tRNA(Asp) in the cytosol. L-Aspartate:tRNA(Asp) ligase (AMP-forming) (EC 6.1.1.12, 6.1.1.23), no gene assigned.